bin48.mdl (vicru93/Community-scale-metabolic-modelling-in-AD): Fructose and mannose metabolism
Organism: an organism or community that the file does not name
5 reactions and 7 genes.
The model file names no subsystems; reactions are grouped by the subsystem or pathway that their identifiers have in BiGG, VMH, KEGG or MetaCyc, so a group may be only a fragment of its pathway.

1. D-Fructose 1-phosphate D-glyceraldehyde-3-phosphate-lyase (rxn01870_c0), EC 4.1.2.13
   D-fructose-1-phosphate ⇌ Glycerone-phosphate + D-Glyceraldehyde  (cytosol)
   Genes: bin48.fa_assembly.RAST.CDS.350_mRNA and bin48.fa_assembly.RAST.CDS.350

2. L-Rhamnulose-1-phosphate lactaldehyde-lyase (rxn01621_c0), EC 4.1.2.19
   L-Rhamnulose 1-phosphate ⇌ Glycerone-phosphate + L-Lactaldehyde  (cytosol)
   Genes: bin48.fa_assembly.RAST.CDS.61 and bin48.fa_assembly.RAST.CDS.61_mRNA

3. D-Mannose 6-phosphate 1,6-phosphomutase (rxn01329_c0), EC 5.4.2.8
   D-mannose-6-phosphate ⇌ D-Mannose1-phosphate  (cytosol)
   Genes: bin48.fa_assembly.RAST.CDS.965

4. GTP:alpha-D-mannose-1-phosphate guanylyltransferase (rxn00641_c0), EC 2.7.7.13
   GTP + D-Mannose1-phosphate → PPi + GDP-mannose  (cytosol)
   Genes: bin48.fa_assembly.RAST.CDS.208_mRNA and bin48.fa_assembly.RAST.CDS.208

5. GDP:D-mannose-1-phosphate guanylyltransferase (rxn00640_c0), EC 2.7.7.22
   GDP + D-Mannose1-phosphate → Phosphate + GDP-mannose  (cytosol)
   Genes: bin48.fa_assembly.RAST.CDS.208_mRNA and bin48.fa_assembly.RAST.CDS.208